Fatty acid biosynthesis in Lactobacillus helveticus (strain H10)
Subsystem of Path2Models BMID000000142342, a genome-scale metabolic model of Lactobacillus helveticus (strain H10). It holds 42 reactions and 12 genes.
The model assigns no subsystems; reactions are grouped by the KEGG pathway of their KEGG reaction, so a group may be only a fragment of its pathway. Arrows are two-way because the pipeline did not curate directions.

1. R07765, EC 1.3.1.93
   H(+) + NADH(2-) + (2E)-Octadecenoyl-[acp] ⇌ Octadecanoyl-[acyl-carrier protein] + NAD(+)  (intracellular)
   Genes: LBHH_1897

2. Hexadecanoyl-[acyl-carrier protein]:malonyl-CoA C-acyltransferase(decarboxylating, oxoacyl- and enoyl-reducing), EC 1.3.1.9, 2.3.1.86
   H(+) + NADH(2-) + trans-Hexadec-2-enoyl-[acp] ⇌ NAD(+) + palmitoyl-[acyl-carrier protein]  (intracellular)
   Genes: LBHH_1897

3. R07762, EC 2.3.1.179, 2.3.1.199, 2.3.1.41
   CO(2) + 3-Oxostearoyl-[acp] + holo-[acyl-carrier protein] ⇌ carboxyacetyl-[acyl-carrier protein] + palmitoyl-[acyl-carrier protein]  (intracellular)
   Genes: LBHH_1903

4. Hexadecanoyl-[acyl-carrier protein:malonyl-CoA C-acyltransferase(decarboxylating, oxoacyl- and enoyl-reducing and thioester-hydrolysing), EC 1.3.1.10, 2.3.1.85
   H(+) + trans-Hexadec-2-enoyl-[acp] + NADPH ⇌ NADP(+) + palmitoyl-[acyl-carrier protein]  (intracellular)
   Genes: LBHH_1897

5. R07763, EC 1.1.1.100
   H(+) + 3-Oxostearoyl-[acp] + NADPH ⇌ 3-Hydroxyoctadecanoyl-[acp] + NADP(+)  (intracellular)
   Genes: LBHH_1450 or LBHH_1904

6. R07764, EC 4.2.1.134
   H2O + (2E)-Octadecenoyl-[acp] ⇌ 3-Hydroxyoctadecanoyl-[acp]  (intracellular)
   Genes: LBHH_1901 or LBHH_1909

7. (3R)-3-Hydroxypalmitoyl-[acyl-carrier-protein]:NADP+ oxidoreductase, EC 1.1.1.100, 2.3.1.85, 2.3.1.86
   H(+) + 3-oxopalmitoyl-[acyl-carrier protein] + NADPH ⇌ (3R)-3-Hydroxypalmitoyl-[acyl-carrier protein] + NADP(+)  (intracellular)
   Genes: LBHH_1450 or LBHH_1904

8. (3R)-3-Hydroxypalmitoyl-[acyl-carrier-protein] hydro-lyase, EC 2.3.1.85, 2.3.1.86, 4.2.1.59, 4.2.1.61
   H2O + trans-Hexadec-2-enoyl-[acp] ⇌ (3R)-3-Hydroxypalmitoyl-[acyl-carrier protein]  (intracellular)
   Genes: LBHH_1901 or LBHH_1909

9. (3R)-3-Hydroxytetradecanoyl-[acyl-carrier-protein]:NADP+ oxidoreductase, EC 1.1.1.100, 2.3.1.85, 2.3.1.86
   H(+) + 3-Oxotetradecanoyl-[acp] + NADPH ⇌ (3R)-3-Hydroxytetradecanoyl-[acyl-carrier protein] + NADP(+)  (intracellular)
   Genes: LBHH_1450 or LBHH_1904

10. (3R)-3-Hydroxypalmitoyl-[acyl-carrier-protein] hydro-lyase, EC 2.3.1.85, 2.3.1.86, 4.2.1.59, 4.2.1.61
   H2O + trans-Tetradec-2-enoyl-[acp] ⇌ (3R)-3-Hydroxytetradecanoyl-[acyl-carrier protein]  (intracellular)
   Genes: LBHH_1901 or LBHH_1909

11. (3R)-3-Hydroxydodecanoyl-[acyl-carrier-protein]:NADP+ oxidoreductase, EC 1.1.1.100, 2.3.1.85, 2.3.1.86
   H(+) + 3-Oxododecanoyl-[acp] + NADPH ⇌ (R)-3-Hydroxydodecanoyl-[acp] + NADP(+)  (intracellular)
   Genes: LBHH_1450 or LBHH_1904

12. (3R)-3-Hydroxybutanoyl-[acyl-carrier-protein] hydro-lyase, EC 2.3.1.85, 2.3.1.86, 4.2.1.58, 4.2.1.59, 4.2.1.60, 4.2.1.61
   H2O + trans-Dodec-2-enoyl-[acp] ⇌ (R)-3-Hydroxydodecanoyl-[acp]  (intracellular)
   Genes: LBHH_1901 or LBHH_1909

13. (3R)-3-Hydroxydecanoyl-[acyl-carrier-protein]:NADP+ oxidoreductase, EC 1.1.1.100, 2.3.1.85, 2.3.1.86
   H(+) + 3-Oxodecanoyl-[acp] + NADPH ⇌ (3R)-3-Hydroxydecanoyl-[acyl-carrier protein] + NADP(+)  (intracellular)
   Genes: LBHH_1450 or LBHH_1904

14. (3R)-3-Hydroxybutanoyl-[acyl-carrier-protein] hydro-lyase, EC 2.3.1.85, 2.3.1.86, 4.2.1.58, 4.2.1.59, 4.2.1.60, 4.2.1.61
   H2O + trans-Dec-2-enoyl-[acp] ⇌ (3R)-3-Hydroxydecanoyl-[acyl-carrier protein]  (intracellular)
   Genes: LBHH_1901 or LBHH_1909

15. (3R)-3-Hydroxyoctanoyl-[acyl-carrier-protein]:NADP+ oxidoreductase, EC 1.1.1.100, 2.3.1.85, 2.3.1.86
   H(+) + 3-Oxooctanoyl-[acp] + NADPH ⇌ (3R)-3-Hydroxyoctanoyl-[acyl-carrier protein] + NADP(+)  (intracellular)
   Genes: LBHH_1450 or LBHH_1904

16. (3R)-3-Hydroxybutanoyl-[acyl-carrier-protein] hydro-lyase, EC 2.3.1.85, 2.3.1.86, 4.2.1.58, 4.2.1.59, 4.2.1.61
   H2O + trans-Oct-2-enoyl-[acp] ⇌ (3R)-3-Hydroxyoctanoyl-[acyl-carrier protein]  (intracellular)
   Genes: LBHH_1901 or LBHH_1909

17. (3R)-3-Hydroxyhexanoyl-[acyl-carrier-protein]:NADP+ oxidoreductase, EC 1.1.1.100, 2.3.1.85, 2.3.1.86
   H(+) + 3-Oxohexanoyl-[acp] + NADPH ⇌ (R)-3-Hydroxyhexanoyl-[acp] + NADP(+)  (intracellular)
   Genes: LBHH_1450 or LBHH_1904

18. (3R)-3-Hydroxybutanoyl-[acyl-carrier-protein] hydro-lyase, EC 2.3.1.85, 2.3.1.86, 4.2.1.58, 4.2.1.59
   H2O + trans-Hex-2-enoyl-[acp] ⇌ (R)-3-Hydroxyhexanoyl-[acp]  (intracellular)
   Genes: LBHH_1901 or LBHH_1909

19. (3R)-3-Hydroxybutanoyl-[acyl-carrier protein]:NADP+ oxidoreductase, EC 1.1.1.100, 2.3.1.85, 2.3.1.86
   H(+) + acetoacetyl-[acyl-carrier protein] + NADPH ⇌ NADP(+) + (3R)-3-Hydroxybutanoyl-[acyl-carrier protein]  (intracellular)
   Genes: LBHH_1450 or LBHH_1904

20. (3R)-3-Hydroxybutanoyl-[acyl-carrier-protein] hydro-lyase, EC 4.2.1.58, 4.2.1.59
   H2O + But-2-enoyl-[acyl-carrier protein] ⇌ (3R)-3-Hydroxybutanoyl-[acyl-carrier protein]  (intracellular)
   Genes: LBHH_1901 or LBHH_1909

21. Tetradecanoyl-[acyl-carrier protein]:malonyl-CoA C-acyltransferase(decarboxylating, oxoacyl- and enoyl-reducing and thioester-hydrolysing), EC 1.3.1.10, 2.3.1.85
   H(+) + trans-Tetradec-2-enoyl-[acp] + NADPH ⇌ NADP(+) + myristoyl-[acyl-carrier protein]  (intracellular)
   Genes: LBHH_1897

22. Tetradecanoyl-[acyl-carrier protein]:malonyl-[acyl-carrier-protein] C-acyltransferase (decarboxylating), EC 2.3.1.179, 2.3.1.180, 2.3.1.41, 2.3.1.85, 2.3.1.86
   CO(2) + 3-oxopalmitoyl-[acyl-carrier protein] + holo-[acyl-carrier protein] ⇌ carboxyacetyl-[acyl-carrier protein] + myristoyl-[acyl-carrier protein]  (intracellular)
   Genes: LBHH_1903

23. Acyl-[acyl-carrier-protein]:malonyl-[acyl-carrier-protein] C-acyltransferase (decarboxylating), EC 2.3.1.179, 2.3.1.180, 2.3.1.41, 2.3.1.85, 2.3.1.86
   acetyl-[acyl-carrier protein] + carboxyacetyl-[acyl-carrier protein] ⇌ acetoacetyl-[acyl-carrier protein] + CO(2) + holo-[acyl-carrier protein]  (intracellular)
   Genes: LBHH_1907 or LBHH_1903

24. acetyl-CoA:[acyl-carrier-protein] S-acetyltransferase, EC 2.3.1.179, 2.3.1.180, 2.3.1.38, 2.3.1.41, 2.3.1.85, 2.3.1.86
   CoA + acetyl-[acyl-carrier protein] ⇌ acetyl-CoA(4-) + holo-[acyl-carrier protein]  (intracellular)
   Genes: LBHH_1907

25. dodecanoyl-[acyl-carrier-protein]:malonyl-[acyl-carrier-protein] C-acyltransferase (decarboxylating), EC 2.3.1.179, 2.3.1.180, 2.3.1.41, 2.3.1.85, 2.3.1.86
   CO(2) + 3-Oxotetradecanoyl-[acp] + holo-[acyl-carrier protein] ⇌ carboxyacetyl-[acyl-carrier protein] + a dodecanoyl-[acp]  (intracellular)
   Genes: LBHH_1903

26. Dodecanoyl-[acyl-carrier protein]:malonyl-CoA C-acyltransferase(decarboxylating, oxoacyl- and enoyl-reducing), EC 1.3.1.9, 2.3.1.86
   H(+) + NADH(2-) + trans-Dodec-2-enoyl-[acp] ⇌ a dodecanoyl-[acp] + NAD(+)  (intracellular)
   Genes: LBHH_1897

27. Dodecanoyl-[acyl-carrier protein]: malonyl-CoA C-acyltransferase(decarboxylating, oxoacyl- and enoyl-reducing and thioester-hydrolysing), EC 1.3.1.10, 2.3.1.85
   H(+) + trans-Dodec-2-enoyl-[acp] + NADPH ⇌ NADP(+) + a dodecanoyl-[acp]  (intracellular)
   Genes: LBHH_1897

28. Decanoyl-[acyl-carrier protein]:malonyl-CoA C-acyltransferase(decarboxylating, oxoacyl- and enoyl-reducing and thioester-hydrolysing), EC 1.3.1.10, 2.3.1.85
   H(+) + trans-Dec-2-enoyl-[acp] + NADPH ⇌ decanoyl-[acyl-carrier protein] + NADP(+)  (intracellular)
   Genes: LBHH_1897

29. Decanoyl-[acyl-carrier protein]:malonyl-[acyl-carrier-protein] C-acyltransferase (decarboxylating), EC 2.3.1.179, 2.3.1.180, 2.3.1.41, 2.3.1.85, 2.3.1.86
   CO(2) + 3-Oxododecanoyl-[acp] + holo-[acyl-carrier protein] ⇌ decanoyl-[acyl-carrier protein] + carboxyacetyl-[acyl-carrier protein]  (intracellular)
   Genes: LBHH_1903

30. Decanoyl-[acyl-carrier protein]:malonyl-CoA C-acyltransferase(decarboxylating, oxoacyl- and enoyl-reducing), EC 1.3.1.9, 2.3.1.86
   H(+) + NADH(2-) + trans-Dec-2-enoyl-[acp] ⇌ decanoyl-[acyl-carrier protein] + NAD(+)  (intracellular)
   Genes: LBHH_1897

31. Tetradecanoyl-[acyl-carrier protein]:malonyl-CoA C-acyltransferase(decarboxylating, oxoacyl- and enoyl-reducing), EC 1.3.1.9, 2.3.1.86
   H(+) + NADH(2-) + trans-Tetradec-2-enoyl-[acp] ⇌ myristoyl-[acyl-carrier protein] + NAD(+)  (intracellular)
   Genes: LBHH_1897

32. Octanoyl-[acyl-carrier protein]:malonyl-CoA C-acyltransferase(decarboxylating, oxoacyl- and enoyl-reducing), EC 1.3.1.9, 2.3.1.86
   H(+) + NADH(2-) + trans-Oct-2-enoyl-[acp] ⇌ NAD(+) + octanoyl-[acyl-carrier protein]  (intracellular)
   Genes: LBHH_1897

33. Hexanoyl-[acyl-carrier protein]:malonyl-CoA C-acyltransferase(decarboxylating, oxoacyl- and enoyl-reducing), EC 1.3.1.9, 2.3.1.86
   H(+) + NADH(2-) + trans-Hex-2-enoyl-[acp] ⇌ Hexanoyl-[acp] + NAD(+)  (intracellular)
   Genes: LBHH_1897

34. hexanoyl-[acyl-carrier protein]:malonyl-[acyl-carrier-protein] C-acyltransferase (decarboxylating), EC 2.3.1.179, 2.3.1.180, 2.3.1.41, 2.3.1.85, 2.3.1.86
   CO(2) + 3-Oxooctanoyl-[acp] + holo-[acyl-carrier protein] ⇌ carboxyacetyl-[acyl-carrier protein] + Hexanoyl-[acp]  (intracellular)
   Genes: LBHH_1903

35. Hexanoyl-[acyl-carrier protein]:oxoacyl- and enoyl-reducing and thioester-hydrolysing), EC 1.3.1.10, 2.3.1.85
   H(+) + trans-Hex-2-enoyl-[acp] + NADPH ⇌ Hexanoyl-[acp] + NADP(+)  (intracellular)
   Genes: LBHH_1897

36. Octanoyl-[acyl-carrier protein]:malonyl-CoA C-acyltransferase(decarboxylating, oxoacyl- and enoyl-reducing and thioester-hydrolysing), EC 1.3.1.10, 2.3.1.85
   H(+) + trans-Oct-2-enoyl-[acp] + NADPH ⇌ NADP(+) + octanoyl-[acyl-carrier protein]  (intracellular)
   Genes: LBHH_1897

37. Butyryl-[acyl-carrier protein]:malonyl-CoA C-acyltransferase(decarboxylating, oxoacyl- and enoyl-reducing and thioester-hydrolysing), EC 1.3.1.10
   H(+) + But-2-enoyl-[acyl-carrier protein] + NADPH ⇌ Butyryl-[acp] + NADP(+)  (intracellular)
   Genes: LBHH_1897

38. butyryl-[acyl-carrier protein]:malonyl-[acyl-carrier-protein] C-acyltransferase (decarboxylating), EC 2.3.1.179, 2.3.1.180, 2.3.1.41, 2.3.1.85, 2.3.1.86
   CO(2) + 3-Oxohexanoyl-[acp] + holo-[acyl-carrier protein] ⇌ carboxyacetyl-[acyl-carrier protein] + Butyryl-[acp]  (intracellular)
   Genes: LBHH_1903

39. Butyryl-[acyl-carrier protein]:malonyl-CoA C-acyltransferase(decarboxylating, oxoacyl- and enoyl-reducing), EC 1.3.1.9, 2.3.1.86
   H(+) + NADH(2-) + But-2-enoyl-[acyl-carrier protein] ⇌ Butyryl-[acp] + NAD(+)  (intracellular)
   Genes: LBHH_1897

40. Octanoyl-[acyl-carrier protein]:malonyl-[acyl-carrier-protein] C-acyltransferase (decarboxylating), EC 2.3.1.179, 2.3.1.180, 2.3.1.41, 2.3.1.85, 2.3.1.86
   CO(2) + 3-Oxodecanoyl-[acp] + holo-[acyl-carrier protein] ⇌ carboxyacetyl-[acyl-carrier protein] + octanoyl-[acyl-carrier protein]  (intracellular)
   Genes: LBHH_1903

41. Malonyl-CoA:[acyl-carrier-protein] S-malonyltransferase, EC 2.3.1.0, 2.3.1.39, 2.3.1.85, 2.3.1.86
   CoA + carboxyacetyl-[acyl-carrier protein] ⇌ malonyl-CoA(5-) + holo-[acyl-carrier protein]  (intracellular)
   Genes: LBHH_1905

42. Acetyl-CoA:carbon-dioxide ligase (ADP-forming), EC 6.4.1.2
   H(+) + malonyl-CoA(5-) + ADP + phosphate ⇌ acetyl-CoA(4-) + ATP + bicarbonate  (intracellular)
   Genes: LBHH_1898 or LBHH_1899 or LBHH_1900 or LBHH_1902

Genes: LBHH_1897, LBHH_1901, LBHH_1909, LBHH_1903, LBHH_1450, LBHH_1904, LBHH_1907, LBHH_1905, LBHH_1898, LBHH_1899, LBHH_1900, LBHH_1902